Cardiolipin Biosynthesis CL(15:0/20:0/a-21:0/i-24:0) (SMP0662692)

Organism: Rattus norvegicus
Category: Metabolite Pathway / Metabolic
Propagated by homology from SMP0222178

Description
Cardiolipin (CL) is an important component of the inner mitochondrial membrane where it constitutes about 20% of the total lipid composition. It is essential for the optimal function of numerous enzymes that are involved in mitochondrial energy metabolism (Wikipedia). Cardiolipin biosynthesis occurs mainly in the mitochondria, but there also exists an alternative synthesis route for CDP-diacylglycerol that takes place in the endoplasmic reticulum. This second route may supplement this pathway. All membrane-localized enzymes are coloured dark green in the image. First, dihydroxyacetone phosphate (or glycerone phosphate) from glycolysis is used by the cytosolic enzyme glycerol-3-phosphate dehydrogenase [NAD(+)] to synthesize sn-glycerol 3-phosphate. Second, the mitochondrial outer membrane enzyme glycerol-3-phosphate acyltransferase esterifies an acyl-group to the sn-1 position of sn-glycerol 3-phosphate to form 1-acyl-sn-glycerol 3-phosphate (lysophosphatidic acid or LPA). Third, the enzyme 1-acyl-sn-glycerol-3-phosphate acyltransferase converts LPA into phosphatidic acid (PA or 1,2-diacyl-sn-glycerol 3-phosphate) by esterifying an acyl-group to the sn-2 position of the glycerol backbone. PA is then transferred to the inner mitochondrial membrane to continue cardiolipin synthesis. Fourth, magnesium-dependent phosphatidate cytidylyltransferase catalyzes the conversion of PA into CDP-diacylglycerol. Fifth, CDP-diacylglycerol--glycerol-3-phosphate 3-phosphatidyltransferase synthesizes phosphatidylglycerophosphate (PGP). Sixth, phosphatidylglycerophosphatase and protein-tyrosine phosphatase dephosphorylates PGP to form phosphatidylglycerol (PG). Last, cardiolipin synthase catalyzes the synthesis of cardiolipin by transferring a phosphatidyl group from a second CDP-diacylglycerol to PG. It requires a divalent metal cation cofactor.

References
PMID 15057822, PMID 22673903, PMID 15489334, PMID 15632090